A KEGG organism pathway
Organism: Aminobacter sp. MDW-2 (Prokaryotes > Bacteria > Alphaproteobacteria > Aminobacter)
Derived from the reference map by orthology, which does not show that the pathway is active here.
Only part of this genome's gene assignments is listed here.

Genes:
- pnp (H5P29_00085): polyribonucleotide nucleotidyltransferase [K00962; EC 2.7.7.8]
- ruvC (H5P29_07920): crossover junction endodeoxyribonuclease RuvC [K01159; EC 3.1.21.10]
- polA (H5P29_01765): DNA polymerase I [K02335; EC 2.7.7.7]
- recA (H5P29_20535): recombination protein RecA [K03553]
- recN (H5P29_14720): DNA repair protein RecN (Recombination protein N) [K03631]
- recG (H5P29_19405): ATP-dependent DNA helicase RecG [K03655; EC 5.6.2.4]
- recJ (H5P29_18000): single-stranded-DNA-specific exonuclease [K07462; EC 3.1.-.-]

Name of this pathway: Homologous recombination - Aminobacter sp. MDW-2
KEGG pathway amiw03440
Class: Genetic Information Processing > Replication and repair

Homologous recombination (HR) is essential for the accurate repair of DNA double-strand breaks (DSBs), potentially lethal lesions. HR takes place in the late S-G2 phase of the cell cycle and involves the generation of a single-stranded region of DNA, followed by strand invasion, formation of a Holliday junction, DNA synthesis using the intact strand as a template, branch migration and resolution. It is investigated that RecA/Rad51 family proteins play a central role. The breast cancer susceptibility protein Brca2 and the RecQ helicase BLM (Bloom syndrome mutated) are tumor suppressors that maintain genome integrity, at least in part, through HR.
